gapfilled_cpd00042_c0 (C-CoMP-STC/GEM-mit1002): Butanoate metabolism
Organism: an organism or community that the file does not name
9 reactions and 7 genes.
The model file names no subsystems; reactions are grouped by the subsystem or pathway that their identifiers have in BiGG, VMH, KEGG or MetaCyc, so a group may be only a fragment of its pathway.

- ATP + CoA + Acetoacetate => PPi + AMP + H+ + Acetoacetyl-CoA in the cytosol. Acetoacetate:CoA ligase (AMP-forming) (EC 6.2.1.16), encoded by 2502 or 3251 or 2279 or 2454 or 744 or 2455 or 781.
- NAD + 4-Hydroxybutanoate <=> NADH + H+ + 4-Oxobutanoate in the cytosol. 4-Hydroxybutanoate:NAD+ oxidoreductase (EC 1.1.1.61, 1.2.1.16), no gene assigned.
- NADP + 4-Hydroxybutanoate <=> NADPH + H+ + 4-Oxobutanoate in the cytosol. 4-hydroxybutanoate:NADP+ oxidoreductase (EC 1.1.1.-, 1.1.1.co, 1.2.1.16), no gene assigned.
- NAD + CoA + Butanal <=> NADH + H+ + Butyryl-CoA in the cytosol. butanal:NAD+ oxidoreductase (CoA-acylating) (EC 1.2.1.10, 1.2.1.57, 1.2.1.87), no gene assigned.
- Acetate + Butyryl-CoA <=> Acetyl-CoA + Butyrate in the cytosol. Butanoyl-CoA:acetate CoA-transferase (EC 2.8.3.8), no gene assigned.
- Acetyl-CoA + 4-Hydroxybutanoate <=> Acetate + 4-Hydroxybutyryl-CoA in the cytosol. acetyl-CoA: 4-hydroxybutanoate CoA transferase (EC 2.8.3.-), no gene assigned.
- Acetyl-CoA + 2-Hydroxyglutarate <=> Acetate + 2-Hydroxyglutaryl-CoA in the cytosol. (E)-Glutaconate CoA-transferase (EC 2.8.3.12), no gene assigned.
- ATP + CoA + Butyrate => PPi + AMP + H+ + Butyryl-CoA in the cytosol. Butanoate:CoA ligase (AMP-forming) (EC 6.2.1.2, 6.2.1.3), no gene assigned.
- Phosphate + Butyryl-CoA <=> CoA + Butanoylphosphate in the cytosol. butanoyl-CoA:phosphate butanoyltransferase (EC 2.3.1.19), no gene assigned.

Genes: 2502, 3251, 2279, 2454, 744, 2455, 781